Glycerophospholipid metabolism in Arthrobacter crystallopoietes DSM 20117
Subsystem of EMBL GEMs Arthrobacter crystallopoietes DSM 20117, a genome-scale metabolic model of Arthrobacter crystallopoietes DSM 20117. It holds 97 reactions and 15 genes.
The model file names no subsystems; reactions are grouped by the subsystem or pathway that their identifiers have in BiGG, VMH, KEGG or MetaCyc, so a group may be only a fragment of its pathway.

1. 2-acyl-glycerophospho-ethanolamine acyltransferase (n-C12:0)
   2-Acyl-sn-glycero-3-phosphoethanolamine (n-C12:0) + ATP + Dodecanoate (n-C12:0) → AMP + Phosphatidylethanolamine (didodecanoyl, n-C12:0) + Diphosphate  (cytosol)
   Genes: WP_074702026.1 or WP_083339721.1

2. 2-acyl-glycerophospho-ethanolamine acyltransferase (n-C14:0)
   2-Acyl-sn-glycero-3-phosphoethanolamine (n-C14:0) + ATP + Tetradecanoate (n-C14:0) → AMP + Phosphatidylethanolamine (ditetradecanoyl, n-C14:0) + Diphosphate  (cytosol)
   Genes: WP_074702026.1 or WP_083339721.1

3. 2-acyl-glycerophospho-ethanolamine acyltransferase (n-C18:0), EC 2.3.1.40
   2-Acyl-sn-glycero-3-phosphoethanolamine (n-C18:0) + ATP + Octadecanoate (n-C18:0) → AMP + Phosphatidylethanolamine (dioctadecanoyl, n-C18:0) + Diphosphate  (cytosol)
   Genes: WP_074702026.1 or WP_083339721.1

4. 2-acyl-glycerophospho-ethanolamine acyltransferase (n-C18:1)
   2-Acyl-sn-glycero-3-phosphoethanolamine (n-C18:1) + ATP + Octadecenoate (n-C18:1) → AMP + Phosphatidylethanolamine (dioctadec-11-enoyl, n-C18:1) + Diphosphate  (cytosol)
   Genes: WP_074702026.1 or WP_083339721.1

5. Aldose reductase (acetol)
   Acetol + H+ + NADH → (R)-Propane-1,2-diol + NAD+  (cytosol)

6. Diacylglycerol kinase (n-C12:0)
   1,2-Diacyl-sn-glycerol (didodecanoyl, n-C12:0) + ATP → ADP + H+ + 1,2-didodecanoyl-sn-glycerol 3-phosphate  (cytosol)
   Genes: WP_074700226.1

7. CDP-diacylglycerol synthetase (n-C12:0), EC 2.7.7.41
   CTP + H+ + 1,2-didodecanoyl-sn-glycerol 3-phosphate → CDP-1,2-didodecanoylglycerol + Diphosphate  (cytosol)

8. Phosphatidylglycerol synthase (n-C12:0), EC 2.7.8.5
   CDP-1,2-didodecanoylglycerol + Glycerol 3-phosphate → CMP + H+ + Phosphatidylglycerophosphate (didodecanoyl, n-C12:0)  (cytosol)

9. Phosphatidylglycerol phosphate phosphatase (n-C14:0), EC 3.1.3.27
   H2O + Phosphatidylglycerophosphate (didodecanoyl, n-C12:0) → Phosphatidylglycerol (didodecanoyl, n-C12:0) + Phosphate  (cytosol)

10. Diacylglycerol kinase (n-C14:0)
   1,2-Diacyl-sn-glycerol (ditetradecanoyl, n-C14:0) + ATP → ADP + H+ + 1,2-ditetradecanoyl-sn-glycerol 3-phosphate  (cytosol)
   Genes: WP_074700226.1

11. CDP-diacylglycerol synthetase (n-C14:0), EC 2.7.7.41
   CTP + H+ + 1,2-ditetradecanoyl-sn-glycerol 3-phosphate → CDP-1,2-ditetradecanoylglycerol + Diphosphate  (cytosol)

12. Phosphatidylglycerol synthase (n-C14:0)
   CDP-1,2-ditetradecanoylglycerol + Glycerol 3-phosphate → CMP + H+ + Phosphatidylglycerophosphate (ditetradecanoyl, n-C14:0)  (cytosol)

13. Phosphatidylglycerol phosphate phosphatase (n-C14:0)
   H2O + Phosphatidylglycerophosphate (ditetradecanoyl, n-C14:0) → Phosphatidylglycerol (ditetradecanoyl, n-C14:0) + Phosphate  (cytosol)

14. Diacylglycerol kinase (n-C14:1)
   1,2-Diacyl-sn-glycerol (ditetradec-7-enoyl, n-C14:1) + ATP → ADP + H+ + 1,2-ditetradec-7-enoyl-sn-glycerol 3-phosphate  (cytosol)
   Genes: WP_074700226.1

15. CDP-diacylglycerol synthetase (n-C14:1), EC 2.7.7.41
   CTP + H+ + 1,2-ditetradec-7-enoyl-sn-glycerol 3-phosphate → CDP-1,2-ditetradec-7-enoylglycerol + Diphosphate  (cytosol)

16. Phosphatidylglycerol synthase (n-C14:1)
   CDP-1,2-ditetradec-7-enoylglycerol + Glycerol 3-phosphate → CMP + H+ + Phosphatidylglycerophosphate (ditetradec-7-enoyl, n-C14:1)  (cytosol)

17. Phosphatidylglycerol phosphate phosphatase (n-C14:1)
   H2O + Phosphatidylglycerophosphate (ditetradec-7-enoyl, n-C14:1) → Phosphatidylglycerol (ditetradec-7-enoyl, n-C14:1) + Phosphate  (cytosol)

18. Diacylglycerol kinase (n-C16:0), EC 2.7.1.107
   1,2-Diacyl-sn-glycerol (dihexadecanoyl, n-C16:0) + ATP → ADP + H+ + 1,2-dihexadecanoyl-sn-glycerol 3-phosphate  (cytosol)
   Genes: WP_074700226.1

19. CDP-diacylglycerol synthetase (n-C16:0), EC 2.7.7.41
   CTP + H+ + 1,2-dihexadecanoyl-sn-glycerol 3-phosphate → CDP-1,2-dihexadecanoylglycerol + Diphosphate  (cytosol)
   Genes: WP_074702752.1

20. Phosphatidylglycerol synthase (n-C16:0), EC 2.7.8.5
   CDP-1,2-dihexadecanoylglycerol + Glycerol 3-phosphate → CMP + H+ + Phosphatidylglycerophosphate (dihexadecanoyl, n-C16:0)  (cytosol)
   Genes: WP_074702698.1 or WP_074702758.1

21. Phosphatidylglycerol phosphate phosphatase (n-C16:0), EC 3.1.3.27
   H2O + Phosphatidylglycerophosphate (dihexadecanoyl, n-C16:0) → Phosphatidylglycerol (dihexadecanoyl, n-C16:0) + Phosphate  (cytosol)

22. Diacylglycerol kinase (n-C16:1)
   1,2-Diacyl-sn-glycerol (dihexadec-9-enoyl, n-C16:1) + ATP → ADP + H+ + 1,2-dihexadec-9-enoyl-sn-glycerol 3-phosphate  (cytosol)
   Genes: WP_074700226.1

23. CDP-diacylglycerol synthetase (n-C16:1), EC 2.7.7.41
   CTP + H+ + 1,2-dihexadec-9-enoyl-sn-glycerol 3-phosphate → CDP-1,2-dihexadec-9-enoylglycerol + Diphosphate  (cytosol)

24. Phosphatidylglycerol synthase (n-C16:1), EC 2.7.8.5
   CDP-1,2-dihexadec-9-enoylglycerol + Glycerol 3-phosphate → CMP + H+ + Phosphatidylglycerophosphate (dihexadec-9-enoyl, n-C16:1)  (cytosol)

25. Phosphatidylglycerol phosphate phosphatase (n-C16:1), EC 3.1.3.27
   H2O + Phosphatidylglycerophosphate (dihexadec-9-enoyl, n-C16:1) → Phosphatidylglycerol (dihexadec-9-enoyl, n-C16:1) + Phosphate  (cytosol)

26. Diacylglycerol kinase (n-C18:0)
   1,2-Diacyl-sn-glycerol (dioctadecanoyl, n-C18:0) + ATP → ADP + H+ + 1,2-dioctadecanoyl-sn-glycerol 3-phosphate  (cytosol)
   Genes: WP_074700226.1

27. CDP-diacylglycerol synthetase (n-C18:0), EC 2.7.7.41
   CTP + H+ + 1,2-dioctadecanoyl-sn-glycerol 3-phosphate → CDP-1,2-dioctadecanoylglycerol + Diphosphate  (cytosol)

28. Phosphatidylglycerol synthase (n-C18:0), EC 2.7.8.5
   CDP-1,2-dioctadecanoylglycerol + Glycerol 3-phosphate → CMP + H+ + Phosphatidylglycerophosphate (dioctadecanoyl, n-C18:0)  (cytosol)

29. Phosphatidylglycerol phosphate phosphatase (n-C18:0), EC 3.1.3.27
   H2O + Phosphatidylglycerophosphate (dioctadecanoyl, n-C18:0) → Phosphatidylglycerol (dioctadecanoyl, n-C18:0) + Phosphate  (cytosol)

30. Diacylglycerol kinase (n-C18:1)
   1,2-Diacyl-sn-glycerol (dioctadec-11-enoyl, n-C18:1) + ATP → ADP + H+ + 1,2-dioctadec-11-enoyl-sn-glycerol 3-phosphate  (cytosol)
   Genes: WP_074700226.1

31. CDP-diacylglycerol synthetase (n-C18:1), EC 2.7.7.41
   CTP + H+ + 1,2-dioctadec-11-enoyl-sn-glycerol 3-phosphate → CDP-1,2-dioctadec-11-enoylglycerol + Diphosphate  (cytosol)

32. Phosphatidylglycerol synthase (n-C18:1), EC 2.7.8.5
   CDP-1,2-dioctadec-11-enoylglycerol + Glycerol 3-phosphate → CMP + H+ + Phosphatidylglycerophosphate (dioctadec-11-enoyl, n-C18:1)  (cytosol)

33. Phosphatidylglycerol phosphate phosphatase (n-C18:1), EC 3.1.3.27
   H2O + Phosphatidylglycerophosphate (dioctadec-11-enoyl, n-C18:1) → Phosphatidylglycerol (dioctadec-11-enoyl, n-C18:1) + Phosphate  (cytosol)

34. Glycerophosphodiester phosphodiesterase (Glycerophosphoethanolamine), EC 3.1.4.46
   Sn-Glycero-3-phosphoethanolamine + H2O → Ethanolamine + Glycerol 3-phosphate + H+  (cytosol)
   Genes: WP_074700166.1 or WP_074700804.1 or WP_083339676.1

35. Glycerol-3-phosphate acyltransferase (C12:0), EC 2.3.1.15
   Dodecanoyl-ACP (n-C12:0ACP) + Glycerol 3-phosphate → 1-dodecanoyl-sn-glycerol 3-phosphate + Acyl carrier protein  (cytosol)

36. 1-tetradecanoyl-sn-glycerol 3-phosphate O-acyltransferase (n-C12:0), EC 2.3.1.51
   1-dodecanoyl-sn-glycerol 3-phosphate + Dodecanoyl-ACP (n-C12:0ACP) → Acyl carrier protein + 1,2-didodecanoyl-sn-glycerol 3-phosphate  (cytosol)
   Genes: WP_074702001.1

37. Glycerol-3-phosphate acyltransferase (C14:0), EC 2.3.1.15
   Glycerol 3-phosphate + Myristoyl-ACP (n-C14:0ACP) → 1-tetradecanoyl-sn-glycerol 3-phosphate + Acyl carrier protein  (cytosol)

38. 1-tetradecanoyl-sn-glycerol 3-phosphate O-acyltransferase (n-C14:0), EC 2.3.1.51
   1-tetradecanoyl-sn-glycerol 3-phosphate + Myristoyl-ACP (n-C14:0ACP) → Acyl carrier protein + 1,2-ditetradecanoyl-sn-glycerol 3-phosphate  (cytosol)
   Genes: WP_074702001.1

39. Glycerol-3-phosphate acyltransferase (C14:1), EC 2.3.1.15
   Glycerol 3-phosphate + Cis-tetradec-7-enoyl-[acyl-carrier protein] (n-C14:1) → 1-tetradec-7-enoyl-sn-glycerol 3-phosphate + Acyl carrier protein  (cytosol)

40. 1-tetradec-7-enoyl-sn-glycerol 3-phosphate O-acyltransferase (n-C14:1), EC 2.3.1.51
   1-tetradec-7-enoyl-sn-glycerol 3-phosphate + Cis-tetradec-7-enoyl-[acyl-carrier protein] (n-C14:1) → Acyl carrier protein + 1,2-ditetradec-7-enoyl-sn-glycerol 3-phosphate  (cytosol)
   Genes: WP_074702001.1

41. Glycerol-3-phosphate acyltransferase (C16:0), EC 2.3.1.15
   Glycerol 3-phosphate + Palmitoyl-ACP (n-C16:0ACP) → 1-hexadecanoyl-sn-glycerol 3-phosphate + Acyl carrier protein  (cytosol)

42. 1-hexadecanoyl-sn-glycerol 3-phosphate O-acyltransferase (n-C16:0), EC 2.3.1.51
   1-hexadecanoyl-sn-glycerol 3-phosphate + Palmitoyl-ACP (n-C16:0ACP) → Acyl carrier protein + 1,2-dihexadecanoyl-sn-glycerol 3-phosphate  (cytosol)
   Genes: WP_074702001.1 or WP_083339875.1

43. Glycerol-3-phosphate acyltransferase (C16:1), EC 2.3.1.15
   Glycerol 3-phosphate + Cis-hexadec-9-enoyl-[acyl-carrier protein] (n-C16:1) → 1-hexadec-9-enoyl-sn-glycerol 3-phosphate + Acyl carrier protein  (cytosol)

44. 1-hexadec-7-enoyl-sn-glycerol 3-phosphate O-acyltransferase (n-C16:1), EC 2.3.1.51
   1-hexadec-9-enoyl-sn-glycerol 3-phosphate + Cis-hexadec-9-enoyl-[acyl-carrier protein] (n-C16:1) → Acyl carrier protein + 1,2-dihexadec-9-enoyl-sn-glycerol 3-phosphate  (cytosol)
   Genes: WP_074702001.1

45. Glycerol-3-phosphate acyltransferase (C18:0), EC 2.3.1.15
   Glycerol 3-phosphate + Octadecanoyl-ACP (n-C18:0ACP) → 1-octadecanoyl-sn-glycerol 3-phosphate + Acyl carrier protein  (cytosol)

46. 1-octadecanoyl-sn-glycerol 3-phosphate O-acyltransferase (n-C18:0), EC 2.3.1.51
   1-octadecanoyl-sn-glycerol 3-phosphate + Octadecanoyl-ACP (n-C18:0ACP) → Acyl carrier protein + 1,2-dioctadecanoyl-sn-glycerol 3-phosphate  (cytosol)
   Genes: WP_074702001.1

47. Glycerol-3-phosphate acyltransferase (C18:1), EC 2.3.1.15
   Glycerol 3-phosphate + Cis-octadec-11-enoyl-[acyl-carrier protein] (n-C18:1) → 1-octadec-11-enoyl-sn-glycerol 3-phosphate + Acyl carrier protein  (cytosol)

48. 1-octadec-7-enoyl-sn-glycerol 3-phosphate O-acyltransferase (n-C18:1), EC 2.3.1.51
   1-octadec-11-enoyl-sn-glycerol 3-phosphate + Cis-octadec-11-enoyl-[acyl-carrier protein] (n-C18:1) → Acyl carrier protein + 1,2-dioctadec-11-enoyl-sn-glycerol 3-phosphate  (cytosol)
   Genes: WP_074702001.1

49. Glycerol-3-phosphate dehydrogenase (NAD), EC 1.1.1.94
   Glycerol 3-phosphate + NAD+ ⇌ Dihydroxyacetone phosphate + H+ + NADH  (cytosol)
   Genes: WP_074699500.1 or WP_074701400.1 or WP_074702002.1

50. Lysophospholipase L2 (2-acylglycerophosphotidate, n-C14:1), EC 3.1.1.5
   2-tetradec-7-enoyl-sn-glycerol 3-phosphate + H2O → Glycerol 3-phosphate + 2 H+ + Tetradecenoate (n-C14:1)  (cytosol)

51. 2-acyl-glycerophospho-ethanolamine acyltransferase (n-C14:1)
   2-Acyl-sn-glycero-3-phosphoethanolamine (n-C14:1) + ATP + Tetradecenoate (n-C14:1) → AMP + Phosphatidylethanolamine (ditetradec-7-enoyl, n-C14:1) + Diphosphate  (cytosol)
   Genes: WP_074702026.1 or WP_083339721.1

52. Lysophospholipase L2 (2-acylglycerophosphotidate, n-C16:1)
   2-hexadec-9-enoyl-sn-glycerol 3-phosphate + H2O → Glycerol 3-phosphate + 2 H+ + Hexadecenoate (n-C16:1)  (cytosol)

53. 2-acyl-glycerophospho-ethanolamine acyltransferase (n-C16:1)
   2-Acyl-sn-glycero-3-phosphoethanolamine (n-C16:1) + ATP + Hexadecenoate (n-C16:1) → AMP + Phosphatidylethanolamine (dihexadec-9enoyl, n-C16:1) + Diphosphate  (cytosol)
   Genes: WP_074702026.1 or WP_083339721.1

54. Lysophospholipase L2 (2-acylglycerophosphoglycerol, n-C16:0)
   2-Acyl-sn-glycero-3-phosphoglycerol (n-C16:0) + H2O → Glycerophosphoglycerol + H+ + Hexadecanoate (n-C16:0)  (cytosol)

55. Glycerophosphodiester phosphodiesterase (Glycerophosphoglycerol), EC 3.1.4.46
   Glycerophosphoglycerol + H2O → Glycerol + Glycerol 3-phosphate + H+  (cytosol)
   Genes: WP_074700804.1

56. 2-acyl-glycerophospho-ethanolamine acyltransferase (n-C16:0), EC 2.3.1.40
   2-Acyl-sn-glycero-3-phosphoethanolamine (n-C16:0) + ATP + Hexadecanoate (n-C16:0) → AMP + Phosphatidylethanolamine (dihexadecanoyl, n-C16:0) + Diphosphate  (cytosol)
   Genes: WP_074702026.1 or WP_083339721.1

57. 2-acyl-glycerophospho-glycerol acyltransferase (n-C16:0)
   2-Acyl-sn-glycero-3-phosphoglycerol (n-C16:0) + ATP + Hexadecanoate (n-C16:0) → AMP + Phosphatidylglycerol (dihexadecanoyl, n-C16:0) + Diphosphate  (cytosol)
   Genes: WP_074702026.1 or WP_083339721.1

58. Phosphatidylglycerol phosphate phosphatase (periplasm, n-C16:0), EC 3.1.3.27
   H2O + Phosphatidylglycerophosphate (dihexadecanoyl, n-C16:0) → Phosphatidylglycerol (dihexadecanoyl, n-C16:0) + Phosphate  (periplasm)

59. Cardiolipin synthase (periplasmic, n-C16:0)
   2 Phosphatidylglycerol (dihexadecanoyl, n-C16:0) ⇌ Cardiolipin (tetrahexadecanoyl, n-C16:0) + Glycerol  (periplasm)
   Genes: WP_074703265.1

60. Cardiolipin hydrolase (periplasm, n-C16:0)
   Cardiolipin (tetrahexadecanoyl, n-C16:0) + H2O → H+ + 1,2-dihexadecanoyl-sn-glycerol 3-phosphate + Phosphatidylglycerol (dihexadecanoyl, n-C16:0)  (periplasm)

61. Phosphatidate phosphatase (periplasmic, n-C16:0), EC 3.1.3.4
   H2O + 1,2-dihexadecanoyl-sn-glycerol 3-phosphate → 1,2-Diacyl-sn-glycerol (dihexadecanoyl, n-C16:0) + Phosphate  (periplasm)

62. Phospholipase A1 (phosphatidylglycerol, n-C16:0) (periplasm)
   H2O + Phosphatidylglycerol (dihexadecanoyl, n-C16:0) → 2-Acyl-sn-glycero-3-phosphoglycerol (n-C16:0) + H+ + Hexadecanoate (n-C16:0)  (periplasm)

63. Cardiolipin synthase (periplasmic, n-C12:0)
   2 Phosphatidylglycerol (didodecanoyl, n-C12:0) ⇌ Cardiolipin (tetradodecanoyl, n-C12:0) + Glycerol  (periplasm)
   Genes: WP_074703265.1

64. Cardiolipin hydrolase (periplasm, n-C12:0)
   Cardiolipin (tetradodecanoyl, n-C12:0) + H2O → H+ + 1,2-didodecanoyl-sn-glycerol 3-phosphate + Phosphatidylglycerol (didodecanoyl, n-C12:0)  (periplasm)

65. Phosphatidate phosphatase (periplasmic, n-C12:0)
   H2O + 1,2-didodecanoyl-sn-glycerol 3-phosphate → 1,2-Diacyl-sn-glycerol (didodecanoyl, n-C12:0) + Phosphate  (periplasm)

66. Phospholipase A2 (phosphatidate, n-C12:0) (periplasm), EC 3.1.1.4
   H2O + 1,2-didodecanoyl-sn-glycerol 3-phosphate → 1-dodecanoyl-sn-glycerol 3-phosphate + Dodecanoate (n-C12:0) + H+  (periplasm)

67. Lysophospholipase L1 (2-acylglycerophosphotidate, n-C12:0) (periplasm), EC 3.1.1.5
   1-dodecanoyl-sn-glycerol 3-phosphate + H2O → Dodecanoate (n-C12:0) + Glycerol 3-phosphate + H+  (periplasm)

68. Cardiolipin synthase (periplasmic, n-C14:0)
   2 Phosphatidylglycerol (ditetradecanoyl, n-C14:0) ⇌ Cardiolipin (tetratetradecanoyl, n-C14:0) + Glycerol  (periplasm)
   Genes: WP_074703265.1

69. Cardiolipin hydrolase (periplasm, n-C14:0)
   Cardiolipin (tetratetradecanoyl, n-C14:0) + H2O → H+ + 1,2-ditetradecanoyl-sn-glycerol 3-phosphate + Phosphatidylglycerol (ditetradecanoyl, n-C14:0)  (periplasm)

70. Phosphatidate phosphatase (periplasmic, n-C14:0)
   H2O + 1,2-ditetradecanoyl-sn-glycerol 3-phosphate → 1,2-Diacyl-sn-glycerol (ditetradecanoyl, n-C14:0) + Phosphate  (periplasm)

71. Phospholipase A2 (phosphatidate, n-C14:0) (periplasm), EC 3.1.1.4
   H2O + 1,2-ditetradecanoyl-sn-glycerol 3-phosphate → 1-tetradecanoyl-sn-glycerol 3-phosphate + H+ + Tetradecanoate (n-C14:0)  (periplasm)

72. Lysophospholipase L1 (2-acylglycerophosphotidate, n-C14:0) (periplasm), EC 3.1.1.5
   1-tetradecanoyl-sn-glycerol 3-phosphate + H2O → Glycerol 3-phosphate + H+ + Tetradecanoate (n-C14:0)  (periplasm)

73. Cardiolipin synthase (periplasmic, n-C14:1)
   2 Phosphatidylglycerol (ditetradec-7-enoyl, n-C14:1) ⇌ Cardiolipin (tetratetradec-7-enoyl, n-C14:1) + Glycerol  (periplasm)
   Genes: WP_074703265.1

74. Cardiolipin hydrolase (periplasm, n-C14:1)
   Cardiolipin (tetratetradec-7-enoyl, n-C14:1) + H2O → H+ + 1,2-ditetradec-7-enoyl-sn-glycerol 3-phosphate + Phosphatidylglycerol (ditetradec-7-enoyl, n-C14:1)  (periplasm)

75. Phosphatidate phosphatase (periplasmic, n-C14:1)
   H2O + 1,2-ditetradec-7-enoyl-sn-glycerol 3-phosphate → 1,2-Diacyl-sn-glycerol (ditetradec-7-enoyl, n-C14:1) + Phosphate  (periplasm)

76. Phospholipase A1 (phosphatidate, n-C14:1) (periplasm), EC 3.1.1.32
   H2O + 1,2-ditetradec-7-enoyl-sn-glycerol 3-phosphate → 2-tetradec-7-enoyl-sn-glycerol 3-phosphate + Tetradecenoate (n-C14:1)  (periplasm)

77. Cardiolipin synthase (periplasmic, n-C16:1)
   2 Phosphatidylglycerol (dihexadec-9-enoyl, n-C16:1) ⇌ Cardiolipin (tetrahexadec-9-enoyl, n-C16:1) + Glycerol  (periplasm)
   Genes: WP_074703265.1

78. Cardiolipin hydrolase (periplasm, n-C16:1)
   Cardiolipin (tetrahexadec-9-enoyl, n-C16:1) + H2O → H+ + 1,2-dihexadec-9-enoyl-sn-glycerol 3-phosphate + Phosphatidylglycerol (dihexadec-9-enoyl, n-C16:1)  (periplasm)

79. Phosphatidate phosphatase (periplasmic, n-C16:1)
   H2O + 1,2-dihexadec-9-enoyl-sn-glycerol 3-phosphate → 1,2-Diacyl-sn-glycerol (dihexadec-9-enoyl, n-C16:1) + Phosphate  (periplasm)

80. Phospholipase A1 (phosphatidate, n-C16:1) (periplasm)
   H2O + 1,2-dihexadec-9-enoyl-sn-glycerol 3-phosphate → 2-hexadec-9-enoyl-sn-glycerol 3-phosphate + Hexadecenoate (n-C16:1)  (periplasm)

81. Cardiolipin synthase (periplasmic, n-C18:0)
   2 Phosphatidylglycerol (dioctadecanoyl, n-C18:0) ⇌ Cardiolipin (tetraoctadecanoyl, n-C18:0) + Glycerol  (periplasm)
   Genes: WP_074703265.1

82. Cardiolipin hydrolase (periplasm, n-C18:0)
   Cardiolipin (tetraoctadecanoyl, n-C18:0) + H2O → H+ + 1,2-dioctadecanoyl-sn-glycerol 3-phosphate + Phosphatidylglycerol (dioctadecanoyl, n-C18:0)  (periplasm)

83. Phosphatidate phosphatase (periplasmic, n-C18:0)
   H2O + 1,2-dioctadecanoyl-sn-glycerol 3-phosphate → 1,2-Diacyl-sn-glycerol (dioctadecanoyl, n-C18:0) + Phosphate  (periplasm)

84. Phospholipase A2 (phosphatidate, n-C18:0) (periplasm), EC 3.1.1.4
   H2O + 1,2-dioctadecanoyl-sn-glycerol 3-phosphate → 1-octadecanoyl-sn-glycerol 3-phosphate + H+ + Octadecanoate (n-C18:0)  (periplasm)

85. Lysophospholipase L1 (2-acylglycerophosphotidate, n-C18:0) (periplasm), EC 3.1.1.5
   1-octadecanoyl-sn-glycerol 3-phosphate + H2O → Glycerol 3-phosphate + H+ + Octadecanoate (n-C18:0)  (periplasm)

86. Cardiolipin synthase (periplasmic, n-C18:1)
   2 Phosphatidylglycerol (dioctadec-11-enoyl, n-C18:1) ⇌ Cardiolipin (tetraoctadec-11-enoyl, n-C18:1) + Glycerol  (periplasm)
   Genes: WP_074703265.1

87. Cardiolipin hydrolase (periplasm, n-C18:1)
   Cardiolipin (tetraoctadec-11-enoyl, n-C18:1) + H2O → H+ + 1,2-dioctadec-11-enoyl-sn-glycerol 3-phosphate + Phosphatidylglycerol (dioctadec-11-enoyl, n-C18:1)  (periplasm)

88. Phosphatidate phosphatase (periplasmic, n-C18:1)
   H2O + 1,2-dioctadec-11-enoyl-sn-glycerol 3-phosphate → 1,2-Diacyl-sn-glycerol (dioctadec-11-enoyl, n-C18:1) + Phosphate  (periplasm)

89. Phospholipase A2 (phosphatidate, n-C18:1) (periplasm)
   H2O + 1,2-dioctadec-11-enoyl-sn-glycerol 3-phosphate → 1-octadec-11-enoyl-sn-glycerol 3-phosphate + H+ + Octadecenoate (n-C18:1)  (periplasm)

90. Lysophospholipase L1 (2-acylglycerophosphotidate, n-C18:1) (periplasm)
   1-octadec-11-enoyl-sn-glycerol 3-phosphate + H2O → Glycerol 3-phosphate + H+ + Octadecenoate (n-C18:1)  (periplasm)

91. Phospholipase A1 (phosphatidylethanolamine, n-C12:0) (periplasm)
   H2O + Phosphatidylethanolamine (didodecanoyl, n-C12:0) → 2-Acyl-sn-glycero-3-phosphoethanolamine (n-C12:0) + Dodecanoate (n-C12:0) + H+  (periplasm)

92. Phospholipase A1 (phosphatidylethanolamine, n-C14:0) (periplasm)
   H2O + Phosphatidylethanolamine (ditetradecanoyl, n-C14:0) → 2-Acyl-sn-glycero-3-phosphoethanolamine (n-C14:0) + H+ + Tetradecanoate (n-C14:0)  (periplasm)

93. Phospholipase A1 (phosphatidylethanolamine, n-C14:1) (periplasm)
   H2O + Phosphatidylethanolamine (ditetradec-7-enoyl, n-C14:1) → 2-Acyl-sn-glycero-3-phosphoethanolamine (n-C14:1) + H+ + Tetradecenoate (n-C14:1)  (periplasm)

94. Phospholipase A1 (phosphatidylethanolamine, n-C16:0) (periplasm), EC 3.1.1.32
   H2O + Phosphatidylethanolamine (dihexadecanoyl, n-C16:0) → 2-Acyl-sn-glycero-3-phosphoethanolamine (n-C16:0) + H+ + Hexadecanoate (n-C16:0)  (periplasm)

95. Phospholipase A1 (phosphatidylethanolamine, n-C16:1) (periplasm)
   H2O + Phosphatidylethanolamine (dihexadec-9enoyl, n-C16:1) → 2-Acyl-sn-glycero-3-phosphoethanolamine (n-C16:1) + H+ + Hexadecenoate (n-C16:1)  (periplasm)

96. Phospholipase A1 (phosphatidylethanolamine, n-C18:0) (periplasm), EC 3.1.1.32
   H2O + Phosphatidylethanolamine (dioctadecanoyl, n-C18:0) → 2-Acyl-sn-glycero-3-phosphoethanolamine (n-C18:0) + H+ + Octadecanoate (n-C18:0)  (periplasm)

97. Phospholipase A1 (phosphatidylethanolamine, n-C18:1) (periplasm)
   H2O + Phosphatidylethanolamine (dioctadec-11-enoyl, n-C18:1) → 2-Acyl-sn-glycero-3-phosphoethanolamine (n-C18:1) + H+ + Octadecenoate (n-C18:1)  (periplasm)

Genes: WP_074702026.1, WP_083339721.1, WP_074702001.1, WP_083339875.1, WP_074703265.1, WP_074700226.1, WP_074702752.1, WP_074699500.1, WP_074701400.1, WP_074702002.1, WP_074700166.1, WP_074700804.1, WP_083339676.1, WP_074702698.1, WP_074702758.1